sboModelWorkspacePreProteins (franciscozorrilla/Chalmers-iGEM2018), a genome-scale metabolic model of an organism or community that the file does not name: subsystems with one or two reactions

Cell cycle - yeast
1. acid phosphatase (secreted), EC 3.1.3.2
   FMN + H2O -> phosphate + riboflavin  (extracellular)
   Genes: KQC43362.1 or KQC43365.1 or KQC44207.1 or KQC44986.1 or KQC45504.1 or KQC45505.1 or KQC45778.1 or KQC45812.1
   Note: Reaction included by getModelFromHomology

Atrazine degradation
1. urea carboxylase, EC 3.5.1.54, 6.3.4.6
   ATP + bicarbonate + urea -> ADP + H+ + phosphate + urea-1-carboxylic acid  (cytoplasm)
   Genes: KQC43932.1 or KQC45608.1 or KQC45617.1
   Note: Reaction included by getModelFromHomology
2. allophanate hydrolase, EC 3.5.1.54, 6.3.4.6
   3 H+ + H2O + urea-1-carboxylic acid -> 2 ammonium + 2 carbon dioxide  (cytoplasm)
   Genes: KQC43932.1 or KQC45608.1 or KQC45617.1
   Note: Reaction included by getModelFromHomology

Various types of N-glycan biosynthesis
1. alpha 1,2-mannosyltransferase, EC 2.4.1.-
   beta-D-mannosyldiacetylchitobiosyldiphosphodolichol + GDP-alpha-D-mannose -> alpha-D-mannosyl-beta-D-mannosyldiacetylchitobiosyldiphosphodolichol + GDP + H+  (Golgi)
   Genes: KQC40574.1 or KQC41053.1 or KQC41374.1 or KQC42574.1 or KQC43097.1 or KQC43288.1 or KQC44526.1 or KQC45600.1 or KQC45606.1
   Note: Reaction included by getModelFromHomology
2. beta-1,4 mannosyltransferase, EC 2.4.1.142
   GDP-alpha-D-mannose + N,N'-diacetylchitobiosyldiphosphodolichol -> beta-D-mannosyldiacetylchitobiosyldiphosphodolichol + GDP  (cytoplasm)
   Genes: KQC45520.1
   Note: Reaction included by getModelFromHomology

Other types of O-glycan biosynthesis
1. alpha 1,2-mannosyltransferase, EC 2.4.1.-
   beta-D-mannosyldiacetylchitobiosyldiphosphodolichol + GDP-alpha-D-mannose -> alpha-D-mannosyl-beta-D-mannosyldiacetylchitobiosyldiphosphodolichol + GDP + H+  (Golgi)
   Genes: KQC40574.1 or KQC41053.1 or KQC41374.1 or KQC42574.1 or KQC43097.1 or KQC43288.1 or KQC44526.1 or KQC45600.1 or KQC45606.1
   Note: Reaction included by getModelFromHomology
2. dolichyl-phosphate-mannose--protein mannosyltransferase, EC 2.4.1.109
   dolichyl D-mannosyl phosphate -> dolichyl phosphate + H+ + mannan  (endoplasmic reticulum)
   Genes: (KQC45737.1 and KQC45045.1) or KQC40856.1 or KQC42844.1 or KQC43702.1 or KQC45045.1 or KQC45046.1 or KQC45737.1
   Note: Reaction included by getModelFromHomology

Mannose type O-glycan biosynthesis
1. dolichyl-phosphate-mannose--protein mannosyltransferase, EC 2.4.1.109
   dolichyl D-mannosyl phosphate -> dolichyl phosphate + H+ + mannan  (endoplasmic reticulum)
   Genes: (KQC45737.1 and KQC45045.1) or KQC40856.1 or KQC42844.1 or KQC43702.1 or KQC45045.1 or KQC45046.1 or KQC45737.1
   Note: Reaction included by getModelFromHomology

Carbapenem biosynthesis
1. glutamate 5-kinase, EC 2.7.2.11
   ATP + L-glutamate -> ADP + L-gamma-glutamyl phosphate  (cytoplasm)
   Genes: KQC43540.1 or KQC44694.1
   Note: Reaction included by getModelFromHomology
2. glutamate-5-semialdehyde dehydrogenase, EC 1.2.1.41
   H+ + L-gamma-glutamyl phosphate + NADPH -> L-glutamic 5-semialdehyde + NADP(+) + phosphate  (cytoplasm)
   Genes: KQC40854.1
   Note: Reaction included by getModelFromHomology

Sulfur relay system
1. hydrogen peroxide reductase (thioredoxin), EC 1.11.1.15
   hydrogen peroxide + TRX1 -> 2 H2O + TRX1 disulphide  (peroxisome)
   Genes: (KQC43692.1 and KQC42231.1) or KQC42167.1
   Note: Reaction included by getModelFromHomology